Purine synthesis in Propionibacterium sp 409 HC1
Subsystem of AGORA2 Propionibacterium sp 409 HC1, a genome-scale metabolic model of Propionibacterium sp 409 HC1, version 2.01. It holds 11 reactions and 10 genes.
Reactions are grouped by the subsystem they have in other AGORA2 strains.

1. adenylsuccinate lyase (ADSL1r), EC 4.3.2.2
   N6-(1,2-Dicarboxyethyl)-AMP <-> AMP + Fumarate  (cytoplasm)
   Genes: HMPREF9947_RS00975

2. adenylosuccinate lyase (ADSL2r), EC 4.3.2.2
   (S)-2-[5-Amino-1-(5-phospho-D-ribosyl)imidazole-4-carboxamido]succinate <-> 5-Amino-1-(5-Phospho-D-ribosyl)imidazole-4-carboxamide + Fumarate  (cytoplasm)
   Genes: HMPREF9947_RS00975

3. Phosphoribosylaminoimidazolecarboxamide Formyltransferase (AICART), EC 2.1.2.3
   10-Formyltetrahydrofolate + 5-Amino-1-(5-Phospho-D-ribosyl)imidazole-4-carboxamide <-> 5-Formamido-1-(5-phospho-D-ribosyl)imidazole-4-carboxamide + 5,6,7,8-Tetrahydrofolate  (cytoplasm)
   Genes: HMPREF9947_RS05025 and HMPREF9947_RS05025

4. IMP Cyclohydrolase (IMPC), EC 2.1.2.3, 3.5.4.10
   H2O + IMP <-> 5-Formamido-1-(5-phospho-D-ribosyl)imidazole-4-carboxamide  (cytoplasm)
   Genes: HMPREF9947_RS05025 and HMPREF9947_RS05025

5. Glutamine Phosphoribosyldiphosphate Amidotransferase (GLUPRT), EC 2.4.2.14
   L-glutamine + H2O + 5-Phospho-alpha-D-ribose 1-diphosphate -> L-glutamate + Diphosphate + 5-Phospho-beta-D-ribosylamine  (cytoplasm)
   Genes: HMPREF9947_RS09185

6. phosphoribosylglycinamide synthetase (PRAGS), EC 6.3.4.13
   ATP + Glycine + 5-Phospho-beta-D-ribosylamine -> ADP + N1-(5-Phospho-D-ribosyl)glycinamide + H+ + phosphate  (cytoplasm)
   Genes: HMPREF9947_RS00970

7. phosphoribosylglycinamide formyltransferase, irreversible (GARFTi), EC 2.1.2.2
   10-Formyltetrahydrofolate + N1-(5-Phospho-D-ribosyl)glycinamide -> N2-Formyl-N1-(5-phospho-D-ribosyl)glycinamide + H+ + 5,6,7,8-Tetrahydrofolate  (cytoplasm)
   Genes: HMPREF9947_RS05020

8. Phosphoribosylformylglycinamidine Synthase (PRFGS), EC 6.3.5.3
   ATP + N2-Formyl-N1-(5-phospho-D-ribosyl)glycinamide + L-glutamine + H2O -> ADP + 2-(Formamido)-N1-(5-phospho-D-ribosyl)acetamidine + L-glutamate + H+ + phosphate  (cytoplasm)
   Genes: unknown gene and HMPREF9947_RS09150 and HMPREF9947_RS01000

9. phosphoribosylaminoimidazole synthase (PRAIS), EC 6.3.3.1
   ATP + 2-(Formamido)-N1-(5-phospho-D-ribosyl)acetamidine -> ADP + 5-amino-1-(5-phospho-D-ribosyl)imidazole + 2 H+ + phosphate  (cytoplasm)
   Genes: HMPREF9947_RS09190

10. Phosphoribosylaminoimidazole carboxylase (AIRC4), EC 4.1.1.21
   5-amino-1-(5-phospho-D-ribosyl)imidazole + ATP + Bicarbonate -> 5-amino-1-(5-phospho-D-ribosyl)imidazole-4-carboxylate + ADP + H+ + phosphate  (cytoplasm)
   Genes: HMPREF9947_RS03160 and unknown gene

11. phosphoribosylaminoimidazolesuccinocarboxamide synthase (PRASCSi), EC 6.3.2.6
   5-amino-1-(5-phospho-D-ribosyl)imidazole-4-carboxylate + L-aspartate + ATP -> (S)-2-[5-Amino-1-(5-phospho-D-ribosyl)imidazole-4-carboxamido]succinate + ADP + H+ + phosphate  (cytoplasm)
   Genes: HMPREF9947_RS00995

Genes: HMPREF9947_RS00975, HMPREF9947_RS05025, HMPREF9947_RS03160, HMPREF9947_RS05020, HMPREF9947_RS09185, HMPREF9947_RS00970, HMPREF9947_RS09190, HMPREF9947_RS00995, HMPREF9947_RS09150, HMPREF9947_RS01000